One subsystem of 2702.437 (emmamglass/bacterialvaginosis_interactions), a genome-scale metabolic model of Gardnerella vaginalis: 61 reactions and 56 genes.
The model file names no subsystems; reactions are grouped by the subsystem or pathway that their identifiers have in BiGG, VMH, KEGG or MetaCyc, so a group may be only a fragment of its pathway.
Gene identifiers with a prefix, such as arp:NIES39_A07050, appear to be sequence matches in KEGG and can belong to other species.

reaction | equation | compartment | EC | gene rule | PMID
Adenylate Cyclase, Nucleus | ATP => cAMP + PPi + H+ | cytosol | 4.6.1.1 | arp:NIES39_A07050 or teh:GKE56_07695 or lfs:HFV01_24045 or aba:Acid345_2395 or ter:Tery_3412 | -
Guanylate Cyclase, Nucleus | GTP => cGMP + PPi + H+ | cytosol | 4.6.1.1, 4.6.1.2 | arp:NIES39_A07050 or teh:GKE56_07695 or lfs:HFV01_24045 or aba:Acid345_2395 or ter:Tery_3412 | -
APS:ATP adenylyltransferase | APS + ATP => Sulfate + AppppA + H+ | cytosol | 2.7.7.53 | cef:CE0265 or salo:EF888_12865 | -
P1,P4-Bis(5'-Adenosyl)-Tetraphosphate Adenylohydrolase | H2O + AppppA <=> ATP + AMP + H+ | cytosol | 3.6.1.17, 3.6.1.61 | pas:Pars_2202 or tco:Theco_2395 | -
ADP:ATP adenylyltransferase | ATP + ADP => Phosphate + H+ + AppppA | cytosol | 2.7.7.53 | cef:CE0265 or salo:EF888_12865 | -
3.6.4.9-RXN | H2O + ATP => ADP + Phosphate + H+ | cytosol | 3.6.1.15, 3.6.1.3, 3.6.1.5 | cmq:B840_02390 or cben:EG339_12470 or cki:Calkr_2296 | -
1-(5'-Phosphoribosyl)-5-Amino-4-Imidazolecarboxamide:Pyrophosphate Phosphoribosyltransferase | 5-Amino-4-imidazolecarboxyamide + PRPP => AICAR + PPi + H+ | cytosol | 2.4.2.7 | syf:Synpcc7942_2454 or gvg:HMPREF0421_20854 | -
6-N-(1,2-Dicarboxyethyl)Amp Amp-Lyase | SAICAR <=> Fumarate + AICAR | cytosol | 4.3.2.2 | gvg:HMPREF0421_20644 | -
6-N-(1,2-dicarboxyethyl)AMP AMP-lyase | Adenylosuccinate <=> AMP + Fumarate | cytosol | 4.3.2.2 | gvg:HMPREF0421_20644 | -
10-Formyltetrahydrofolate:5'-phosphoribosyl-5-amino-4- | 10-Formyltetrahydrofolate + AICAR <=> FAICAR + Tetrahydrofolate | cytosol | 2.1.2.3 | gvh:HMPREF9231_0718 | -
Phosphoribosylglycinamide Formyltransferase | 10-Formyltetrahydrofolate + GAR <=> H+ + Tetrahydrofolate + N-Formyl-GAR | cytosol | 2.1.2.2 | gvh:HMPREF9231_0696 | -
Phosphoribosylformylglycinamidine Synthase | L-Glutamine + N-Formyl-GAR + H2O + ATP => 5'-Phosphoribosylformylglycinamidine + ADP + Phosphate + L-Glutamate + H+ | cytosol | 6.3.5.3 | gvh:HMPREF9231_0694 | -
Phosphoribosylformylglycinamidine Cyclo-Ligase | ATP + 5'-Phosphoribosylformylglycinamidine <=> AIR + ADP + Phosphate + H+ | cytosol | 6.3.3.1 | clt:CM240_2724 or bpro:PMF13cell1_05378 or gvh:HMPREF9231_0692 or ruk:A4V00_16220 | -
5-Amino-1-(5-Phospho-D-Ribosyl)Imidazole:Carbon-Dioxide Ligase (Adp-Forming) | ATP + H2CO3 + AIR => 5-phosphoribosyl-5-carboxyaminoimidazole + ADP + Phosphate + 2 H+ | cytosol | 6.3.4.18 | gvg:HMPREF0421_20882 | -
IMP 1,2-hydrolase (decyclizing) | FAICAR => H2O + IMP | cytosol | 2.1.2.3, 3.5.4.10 | gvh:HMPREF9231_0718 | -
5'-AMP nucleotidase | IMP + H2O <=> Phosphate + Inosine | cytosol | 3.1.3.5, 3.1.3.99 | bih:BIP78_1623 | -
Inosinase | Inosine + H2O <=> HYXN + beta-D-Ribofuranose | cytosol | 3.2.2.1, 3.2.2.2 | gva:HMPREF0424_1044 or gvg:HMPREF0421_21146 or gvh:HMPREF9231_1032 | -
Hypoxanthine Phosphoribosyltransferase | PRPP + HYXN => PPi + H+ + IMP | cytosol | 2.4.2.8 | gvg:HMPREF0421_20441 | -
ADENYLOSUCCINATE-SYNTHASE-RXN | GTP + L-Aspartate + IMP => Phosphate + GDP + 2 H+ + Adenylosuccinate | cytosol | 6.3.4.4 | gvg:HMPREF0421_20055 | -
IMP dehydrogenase | H2O + NAD + IMP <=> NADH + H+ + XMP | cytosol | 1.1.1.205 | gvg:HMPREF0421_20943 or gvg:HMPREF0421_20803 | -
Gmp Synthetase | NH3 + XMP + ATP => GMP + PPi + AMP + 3 H+ | cytosol | 6.3.4.1, 6.3.5.2 | gvh:HMPREF9231_0973 | -
5'-AMP nucleotidase | H2O + GMP <=> Phosphate + Guanosine | cytosol | 3.1.3.5 | bih:BIP78_1623 | -
Guanosine ribohydrolase | Guanosine + H2O <=> Guanine + beta-D-Ribofuranose | cytosol | 3.2.2.1 | gva:HMPREF0424_1044 or gvg:HMPREF0421_21146 or gvh:HMPREF9231_1032 | -
Diphosphate 5-Phospho-Alpha-D-Ribosyltransferase | PRPP + Guanine => PPi + H+ + GMP | cytosol | 2.4.2.22, 2.4.2.7, 2.4.2.8 | syf:Synpcc7942_2454 or gvh:HMPREF9231_0433 or gvg:HMPREF0421_20854 or gvg:HMPREF0421_20441 | -
Guanylate Kinase | ATP + H+ + GMP <=> ADP + GDP | cytosol | 2.7.4.8 | gvg:HMPREF0421_20760 | -
N-Ribosyladenine Ribohydrolase | Adenosine + H2O <=> Adenine + beta-D-Ribofuranose | cytosol | 3.2.2.1, 3.2.2.7 | gva:HMPREF0424_1044 or gvg:HMPREF0421_21146 or gvh:HMPREF9231_1032 | -
ADENPRIBOSYLTRAN-RXN | PRPP + Adenine => PPi + AMP + H+ | cytosol | 2.4.2.7, 2.4.2.8 | syf:Synpcc7942_2454 or gvg:HMPREF0421_20854 or gvg:HMPREF0421_20441 | -
Amp Phosphoribohydrolase | H2O + AMP <=> alpha-D-Ribose 5-phosphate + Adenine | cytosol | 3.2.2.4 | prag:EKN56_03970 | -
GMP synthase | H2O + ATP + L-Glutamine + XMP => PPi + AMP + L-Glutamate + 3 H+ + GMP | cytosol | 6.3.5.2 | gvh:HMPREF9231_0973 | -
Xanthosine 5'-Phosphate Phosphohydrolase | H2O + XMP => Phosphate + Xanthosine | cytosol | 3.1.3.5 | bih:BIP78_1623 | -
RXN0-363 | Xanthosine + H2O <=> D-Ribose + XAN | cytosol | 3.2.2.1, 3.2.2.8 | gva:HMPREF0424_1044 or gvg:HMPREF0421_21146 or gvh:HMPREF9231_1032 | -
Xmp:Pyrophosphate Phosphoribosyltransferase | PRPP + XAN => PPi + H+ + XMP | cytosol | 2.4.2.22, 2.4.2.8 | gvh:HMPREF9231_0433 or gvg:HMPREF0421_20441 | -
GTP:pyruvate 2-O-phosphotransferase | GDP + Phosphoenolpyruvate + H+ <=> Pyruvate + GTP | cytosol | 2.7.1.40 | gvg:HMPREF0421_20976 | -
dATP:pyruvate O2-phosphotransferase | dGDP + Phosphoenolpyruvate + H+ <=> dGTP + Pyruvate | cytosol | 2.7.1.40 | gvg:HMPREF0421_20976 | -
dATP:pyruvate 2-O-phosphotransferase | dADP + Phosphoenolpyruvate + H+ <=> dATP + Pyruvate | cytosol | 2.7.1.40 | gvg:HMPREF0421_20976 | -
2'-Deoxyguanosine 5'-triphosphate diphosphohydrolase | H2O + dGTP => PPi + 2 H+ + dGMP | cytosol | 3.6.1.-, 3.6.1.19 | cst:CLOST_0588 or gvg:HMPREF0421_20398 | -
2'-Deoxyguanosine 5'-monophosphate phosphohydrolase | dGMP + H2O => Deoxyguanosine + Phosphate | cytosol | 3.1.3.5 | bih:BIP78_1623 | -
dGTP triphosphohydrolase | H2O + dGTP <=> Triphosphate + Deoxyguanosine + H+ | cytosol | 3.1.5.1 | gvg:HMPREF0421_20910 | -
Dgmp Phosphotransferase | ATP + H+ + dGMP <=> ADP + dGDP | cytosol | 2.7.4.12, 2.7.4.8 | gvg:HMPREF0421_20760 | -
2'-Deoxyguanosine 5'-diphosphate:oxidized-thioredoxin | GDP + trdrd <=> H2O + dGDP + trdox | cytosol | 1.17.4.1 | mev:Metev_0772 or gvh:HMPREF9231_0189 or gvg:HMPREF0421_21333 | -
2'-Deoxyadenosine 5'-diphosphate:oxidized-thioredoxin | ADP + trdrd <=> H2O + dADP + trdox | cytosol | 1.17.4.1 | mev:Metev_0772 or gvh:HMPREF9231_0189 or gvg:HMPREF0421_21333 | -
Atp:Damp Phosphotransferase | ATP + H+ + dAMP <=> ADP + dADP | cytosol | 2.7.4.11, 2.7.4.3 | gvg:HMPREF0421_21262 | -
P1,P4-Bis(5'-nucleosyl)-tetraphosphate nucleotidohydrolase | XppppX + H2O => XTP + H+ + XMP | cytosol | 3.6.1.17 | pas:Pars_2202 | -
XTP pyrophosphohydrolase | XTP + H2O => PPi + 2 H+ + XMP | cytosol | 3.6.1.-, 3.6.1.19, 3.6.1.66 | cst:CLOST_0588 or gvg:HMPREF0421_20398 | -
Bis(5'-Nucleosyl)-Tetraphosphatase (Asymmetrical) | GppppG + H2O => GTP + H+ + GMP | cytosol | 3.6.1.17 | pas:Pars_2202 | -
5'-Nucleotidase | H2O + AMP => Phosphate + Adenosine | cytosol | 3.1.3.5 | bih:BIP78_1623 | -
2'-Deoxyadenosine 5'-monophosphate phosphohydrolase | dAMP + H2O => Deoxyadenosine + Phosphate | cytosol | 3.1.3.5 | bih:BIP78_1623 | -
Phosphoribosylaminoimidazole-Succinocarboxamide Synthetase | 5'-Phosphoribosyl-4-carboxy-5-aminoimidazole + ATP + L-Aspartate => SAICAR + ADP + Phosphate + 2 H+ | cytosol | 6.3.2.6 | gvh:HMPREF9231_0695 | -
2'-Deoxyinosine-5'-triphosphate pyrophosphohydrolase | dITP + H2O => dIMP + PPi + 2 H+ | cytosol | 3.6.1.-, 3.6.1.19 | cst:CLOST_0588 or gvg:HMPREF0421_20398 | -
GTP diphosphohydrolase (diphosphate-forming) | H2O + GTP => PPi + 2 H+ + GMP | cytosol | 3.6.1.19, 3.6.1.8 | cst:CLOST_0588 or gvg:HMPREF0421_20398 | -
Inosine 5'-triphosphate pyrophosphohydrolase | ITP + H2O => PPi + 2 H+ + IMP | cytosol | 3.6.1.-, 3.6.1.19, 3.6.1.8 | cst:CLOST_0588 or gvg:HMPREF0421_20398 | -
Sulfate Adenylyltransferase | PPi + APS => ATP + Sulfate | cytosol | 2.7.7.4 | pmob:HG718_01310 or rpe:RPE_1761 or gak:X907_0578 or abq:ABAZ39_06030 or bra:BRADO1063 | -
Adenylylsulfate Kinase | ATP + APS <=> 3-phosphoadenylylsulfate + ADP + H+ | cytosol | 2.7.1.25 | pmob:HG718_01310 or rpe:RPE_1761 or gak:X907_0578 or abq:ABAZ39_06030 or bra:BRADO1063 | -
Adp-Ribose Pyrophosphatase | ADPribose + H2O => AMP + 2 H+ + ribose-5-phosphate | cytosol | 3.6.1.-, 3.6.1.13, 3.6.1.21 | abf:AMK58_07700 | -
5-carboxyamino-1-(5-phospho-D-ribosyl)imidazole carboxymutase | 5'-Phosphoribosyl-4-carboxy-5-aminoimidazole => 5-phosphoribosyl-5-carboxyaminoimidazole + H+ | cytosol | 5.4.99.18 | gvg:HMPREF0421_20883 | -
Gtp Diphosphokinase | ATP + GTP <=> AMP + 2 H+ + Guanosine 5'-triphosphate,3'-diphosphate | cytosol | 2.7.6.5 | gvg:HMPREF0421_21112 or gvh:HMPREF9231_0928 | -
Guanosine-5'-Triphosphate,3'-Diphosphate Pyrophosphatase | Guanosine 5'-triphosphate,3'-diphosphate + H2O => Guanosine 3',5'-bis(diphosphate) + Phosphate + H+ | cytosol | 3.6.1.11, 3.6.1.40 | gvh:HMPREF9231_0843 | -
Guanosine-3',5'-bis(diphosphate) 3'-pyrophosphohydrolase | H2O + Guanosine 3',5'-bis(diphosphate) => PPi + GDP | cytosol | 3.1.7.2 | gvh:HMPREF9231_0928 | -
Adenylokinase | ATP + AMP + H+ <=> 2 ADP | cytosol | 2.7.4.3 | gvg:HMPREF0421_21262 | -
Glutamine Ribosylpyrophosphate 5-Phosphate Amidotransferase | H2O + L-Glutamine + PRPP => PPi + L-Glutamate + H+ + 5-Phosphoribosylamine | cytosol | 2.4.2.14 | gvg:HMPREF0421_20875 | -
Phosphoribosylglycinamide Synthetase | 5-Phosphoribosylamine + ATP + Glycine => ADP + Phosphate + H+ + GAR | cytosol | 6.3.4.13 | gvg:HMPREF0421_20877 | -

Subsystem: Purine metabolism